Pathway: Metabolic pathways - Rhinolophus ferrumequinum (greater horseshoe bat) (part 3 of 15)
KEGG pathway rfq01100
Organism: Rhinolophus ferrumequinum (greater horseshoe bat) (Eukaryotes > Animals > Mammals > Chiroptera)
The steps and any description are KEGG's general ones. This genome's genes are matched to them by orthology.

Leucine degradation, leucine => acetoacetate + acetyl-CoA (module M00036, complete in this genome):
4. Enzyme N6-(dihydrolipoyl)lysine <=> Enzyme N6-(lipoyl)lysine. Reaction R07618 (DLD), as in step 6 of module M00009.
5. From the product of step 3: 3-Methylbutanoyl-CoA <=> 3-Methylcrotonyl-CoA. 3-Methylbutanoyl-CoA + FAD <=> 3-Methylcrotonyl-CoA + FADH2 (R04095, EC 1.3.8.4, 1.3.8.7). Catalysed by acyl-CoA dehydrogenase: ACADM; isovaleryl-CoA dehydrogenase: IVD (117023542).
6. 3-Methylcrotonyl-CoA <=> 3-Methylglutaconyl-CoA. ATP + 3-Methylcrotonyl-CoA + HCO3- <=> ADP + Orthophosphate + 3-Methylglutaconyl-CoA (R04138, EC 6.4.1.4). Catalysed by 3-methylcrotonyl-CoA carboxylase alpha subunit: MCCC1 (117012660); 3-methylcrotonyl-CoA carboxylase beta subunit: MCCC2 (117024967).
7. 3-Methylglutaconyl-CoA <=> (S)-3-Hydroxy-3-methylglutaryl-CoA. (S)-3-Hydroxy-3-methylglutaryl-CoA <=> 3-Methylglutaconyl-CoA + H2O (R02085, EC 4.2.1.18). Catalysed by methylglutaconyl-CoA hydratase: AUH (117032156).
8. (S)-3-Hydroxy-3-methylglutaryl-CoA <=> Acetoacetate. (S)-3-Hydroxy-3-methylglutaryl-CoA <=> Acetyl-CoA + Acetoacetate (R01360, EC 4.1.3.4). Catalysed by hydroxymethylglutaryl-CoA lyase: HMGCLL1 (117020867), HMGCL (117027507).

GPI-anchor biosynthesis, core oligosaccharide (module M00065, complete in this genome):
1. 1-Phosphatidyl-D-myo-inositol <=> (GlcNAc)1 (Ino-P)1. UDP-N-acetyl-D-glucosamine + 1-Phosphatidyl-D-myo-inositol <=> UDP + G00143 (R05916, EC 2.4.1.198). Catalysed by phosphatidylinositol N-acetylglucosaminyltransferase subunit A: PIGA (117026673); phosphatidylinositol N-acetylglucosaminyltransferase subunit H: PIGH (117023338); phosphatidylinositol N-acetylglucosaminyltransferase subunit C: PIGC (117014680); phosphatidylinositol N-acetylglucosaminyltransferase subunit Q: PIGQ (117019639); phosphatidylinositol N-acetylglucosaminyltransferase subunit P: 117025573; dolichol phosphate-mannose biosynthesis regulatory protein: 117020758, DPM2 (117031658); phosphatidylinositol N-acetylglucosaminyltransferase subunit Y: PIGY (117021912).
2. (GlcNAc)1 (Ino-P)1 <=> (GlcN)1 (Ino-P)1. G00143 + H2O <=> G00144 + Acetate (R05917, EC 3.5.1.89). Catalysed by N-acetylglucosaminylphosphatidylinositol deacetylase: PIGL (117013486).
3. (GlcN)1 (Ino-P)1 <=> (GlcN)1 (Ino(acyl)-P)1. G00144 + Palmitoyl-CoA <=> G00145 + CoA (R05918, EC 2.3.-.-). Catalysed by glucosaminylphosphatidylinositol acyltransferase: PIGW (117013003).
4. (GlcN)1 (Ino(acyl)-P)1 <=> (GlcN)1 (Ino(acyl)-P)1 (Man)1. Dolichyl phosphate D-mannose + G00145 <=> Dolichyl phosphate + G00146 (R05919, EC 2.4.1.-). Catalysed by GPI mannosyltransferase 1 subunit M: PIGM (117015453); GPI mannosyltransferase 1 subunit X: PIGX (117032726).
5. (GlcN)1 (Ino(acyl)-P)1 (Man)1 <=> (GlcN)1 (Ino(acyl)-P)1 (Man)2. G00146 + Dolichyl phosphate D-mannose <=> G13128 + Dolichyl phosphate (R12350, EC 2.4.1.-). Catalysed by GPI mannosyltransferase 2: PIGV (117027331).
6. (GlcN)1 (Ino(acyl)-P)1 (Man)2 <=> (GlcN)1 (Ino(acyl)-P)1 (Man)2 (EtN)1 (P)1. G13128 + Phosphatidylethanolamine <=> G00148 + 1,2-Diacyl-sn-glycerol (R12351, EC 2.7.-.-). Catalysed by GPI ethanolamine phosphate transferase 1: PIGN (117011888).
7. (GlcN)1 (Ino(acyl)-P)1 (Man)2 (EtN)1 (P)1 <=> (GlcN)1 (Ino(acyl)-P)1 (Man)3 (EtN)1 (P)1. Dolichyl phosphate D-mannose + G00148 <=> Dolichyl phosphate + G00149 (R05922, EC 2.4.1.-). Catalysed by GPI mannosyltransferase 3: PIGB (117023407).
8. (GlcN)1 (Ino(acyl)-P)1 (Man)3 (EtN)1 (P)1 <=> (GlcN)1 (Ino(acyl)-P)1 (Man)3 (EtN)2 (P)2. Phosphatidylethanolamine + G00149 <=> 1,2-Diacyl-sn-glycerol + G13044 (R08107, EC 2.7.-.-). Catalysed by GPI ethanolamine phosphate transferase 2/3 subunit F: PIGF (117032757); GPI ethanolamine phosphate transferase 3 subunit O: PIGO (117031808).
9. (GlcN)1 (Ino(acyl)-P)1 (Man)3 (EtN)2 (P)2 <=> (GlcN)1 (Ino(acyl)-P)1 (Man)3 (EtN)3 (P)3. Phosphatidylethanolamine + G13044 <=> 1,2-Diacyl-sn-glycerol + G13152 (R12702, EC 2.7.-.-). Catalysed by GPI ethanolamine phosphate transferase 2/3 subunit F: PIGF; ethanolamine phosphate transferase 2 subunit G: PIGG (117022172).

Gluconeogenesis, oxaloacetate => fructose-6P (module M00003, complete in this genome):
1. Oxaloacetate <=> Phosphoenolpyruvate. GTP + Oxaloacetate <=> GDP + Phosphoenolpyruvate + CO2 (R00431, EC 4.1.1.32). Catalysed by phosphoenolpyruvate carboxykinase (GTP): PCK1 (117016071), PCK2 (117022899). Alternatively: ITP + Oxaloacetate <=> IDP + Phosphoenolpyruvate + CO2 (R00726, EC 4.1.1.32). Catalysed by phosphoenolpyruvate carboxykinase (GTP): PCK1, PCK2.
2. Phosphoenolpyruvate <=> 2-Phospho-D-glycerate. Reaction R00658 (ENO3, 117026815, ENO1, ENO2, ENO4), as in step 9 of module M00001.
3. 2-Phospho-D-glycerate <=> 3-Phospho-D-glycerate. Reaction R01518 (PGAM2, PGAM1, BPGM), as in step 8 of module M00001.
4. 3-Phospho-D-glycerate <=> 3-Phospho-D-glyceroyl phosphate. Reaction R01512 (PGK2, 117026843, PGK1), as in step 7 of module M00001.
5. 3-Phospho-D-glyceroyl phosphate <=> D-Glyceraldehyde 3-phosphate. Reaction R01061 (117018745, GAPDH, 117029436, 117037294, 117037790, GAPDHS), as in step 6 of module M00001.
6. D-Glyceraldehyde 3-phosphate <=> Glycerone phosphate. Reaction R01015 (TPI1), as in step 5 of module M00001.
7. Glycerone phosphate + D-Glyceraldehyde 3-phosphate <=> D-Fructose 1,6-bisphosphate. Reaction R01068 (ALDOC, ALDOA, ALDOB), as in step 4 of module M00001.
8. D-Fructose 1,6-bisphosphate <=> D-Fructose 6-phosphate. D-Fructose 1,6-bisphosphate + H2O <=> D-Fructose 6-phosphate + Orthophosphate (R00762, EC 3.1.3.11). Catalysed by fructose-1,6-bisphosphatase I: FBP1 (117031987), FBP2 (117032108).

N-glycan biosynthesis, complex type (module M00075, complete in this genome):
1. (GlcNAc)3 (Man)5 (Asn)1 <=> (GlcNAc)3 (Man)3 (Asn)1. G00013 + 2 H2O <=> G00014 + 2 alpha-D-Mannose (R05984, EC 3.2.1.114). Catalysed by alpha-mannosidase II: MAN2A2 (117018934), MAN2A1 (117024814).
2. (GlcNAc)3 (Man)3 (Asn)1 <=> (GlcNAc)4 (Man)3 (Asn)1. UDP-N-acetyl-D-glucosamine + G00014 <=> UDP + G00015 (R05985, EC 2.4.1.143). Catalysed by alpha-1,6-mannosyl-glycoprotein beta-1,2-N-acetylglucosaminyltransferase: MGAT2 (117023816).
3. (GlcNAc)4 (Man)3 (Asn)1 <=> (GlcNAc)5 (Man)3 (Asn)1. UDP-N-acetyl-D-glucosamine + G00015 <=> UDP + G00019 (R05986, EC 2.4.1.144). Catalysed by beta-1,4-mannosyl-glycoprotein beta-1,4-N-acetylglucosaminyltransferase: MGAT3 (117028532).
4. From the product of step 2: (GlcNAc)4 (Man)3 (Asn)1 <=> (GlcNAc)5 (Man)3 (Asn)1. UDP-N-acetyl-D-glucosamine + G00015 <=> UDP + G00020 (R05987, EC 2.4.1.145). Catalysed by alpha-1,3-mannosylglycoprotein beta-1,4-N-acetylglucosaminyltransferase A/B: MGAT4B (117016796), MGAT4A (117033458), MGAT4D (117038007).
5. (GlcNAc)5 (Man)3 (Asn)1 <=> (GlcNAc)6 (Man)3 (Asn)1. UDP-N-acetyl-D-glucosamine + G00020 <=> UDP + G00021 (R05991, EC 2.4.1.155). Catalysed by alpha-1,3(6)-mannosylglycoprotein beta-1,6-N-acetyl-glucosaminyltransferase: MGAT5 (117026018); mannosyl alpha-1,6-glycoprotein beta-1,6-N-acetyl-glucosaminyltransferase, isozyme B: MGAT5B (117014050).
6. (GlcNAc)6 (Man)3 (Asn)1 <=> (GlcNAc)7 (Man)3 (Asn)1. UDP-N-acetyl-D-glucosamine + G00021 <=> UDP + G00022 (R05992, EC 2.4.1.201). Catalysed by alpha-1,3-mannosylglycoprotein beta-1,4-N-acetylglucosaminyltransferase C: MGAT4C (117028036).
7. From the product of step 2: (GlcNAc)4 (Man)3 (Asn)1 <=> Core fucose. GDP-L-fucose + G00015 <=> GDP + Core fucose (R05988, EC 2.4.1.68). Catalysed by glycoprotein 6-alpha-L-fucosyltransferase: FUT8 (117023485).
8. Core fucose <=> (Gal)2 (GlcNAc)4 (LFuc)1 (Man)3 (Asn)1. 2 UDP-D-galactose + Core fucose <=> 2 UDP + G00017 (R05989, EC 2.4.1.38). Catalysed by beta-1,4-galactosyltransferase 1: B4GALT1 (117032000); beta-1,4-galactosyltransferase 2: B4GALT2 (117027748); beta-1,4-galactosyltransferase 3: B4GALT3 (117014404).
9. (Gal)2 (GlcNAc)4 (LFuc)1 (Man)3 (Asn)1 <=> DS 3. 2 CMP-N-acetylneuraminate + G00017 <=> 2 CMP + DS 3 (R05990, EC 2.4.3.1). Catalysed by beta-galactoside alpha-2,6-sialyltransferase (sialyltransferase 1): ST6GAL1 (117034495).

Adenine ribonucleotide degradation, AMP => Urate (module M00958, complete in this genome):
1. AMP <=> IMP. AMP + H2O <=> IMP + Ammonia (R00181, EC 3.5.4.6). Catalysed by AMP deaminase: AMPD1 (117014264), AMPD2 (117014647), AMPD3 (117030104).
2. IMP <=> Inosine. IMP + H2O <=> Inosine + Orthophosphate (R01126, EC 3.1.3.5). Catalysed by 5'-nucleotidase: NT5M (117013539), NT5C (117013917), NT5C1A (117027469), NT5C1B (117033240), NT5C2 (117035841); 5'-nucleotidase: NT5E (117019391).
3. From the substrate of step 1: AMP <=> Adenosine. AMP + H2O <=> Adenosine + Orthophosphate (R00183, EC 3.1.3.5). Catalysed by 5'-nucleotidase: NT5M, NT5C, NT5C1A, NT5C1B, NT5C2; 5'-nucleotidase: NT5E.
4. Adenosine <=> Inosine. Adenosine + H2O <=> Inosine + Ammonia (R01560, EC 3.5.4.4). Catalysed by adenosine deaminase: ADA (117016090); purine-nucleoside/S-methyl-5'-thioadenosine phosphorylase / adenosine deaminase: LACC1; adenosine deaminase CECR1: ADA2 (117029101).
5. Inosine <=> Hypoxanthine. Inosine + Orthophosphate <=> Hypoxanthine + alpha-D-Ribose 1-phosphate (R01863, EC 2.4.2.1). Catalysed by purine-nucleoside phosphorylase: 117023342, PNP (117023343); purine-nucleoside/S-methyl-5'-thioadenosine phosphorylase / adenosine deaminase: LACC1.
6. Hypoxanthine <=> Xanthine. Hypoxanthine + NAD+ + H2O <=> Xanthine + NADH + H+ (R01768, EC 1.17.1.4). Catalysed by xanthine dehydrogenase/oxidase: 117033444, 117033445. Alternatively: Hypoxanthine + Oxygen + H2O <=> Xanthine + Hydrogen peroxide (R01769, EC 1.17.3.2). Catalysed by xanthine dehydrogenase/oxidase: 117033444, 117033445.
7. Xanthine <=> Urate. Xanthine + NAD+ + H2O <=> Urate + NADH + H+ (R02103, EC 1.17.1.4). Catalysed by xanthine dehydrogenase/oxidase: 117033444, 117033445. Alternatively: Xanthine + H2O + Oxygen <=> Urate + Hydrogen peroxide (R02107, EC 1.17.3.2). Catalysed by xanthine dehydrogenase/oxidase: 117033444, 117033445.

Deoxyribonucleotide biosynthesis, ADP/GDP/CDP/UDP => dATP/dGTP/dCTP/dUTP (module M00053, complete in this genome):
1. ADP <=> dADP. dADP + Thioredoxin disulfide + H2O <=> Thioredoxin + ADP (R02017, EC 1.17.4.1). Catalysed by ribonucleoside-diphosphate reductase subunit M1: RRM1 (117030370); ribonucleoside-diphosphate reductase subunit M2: 117023873, RRM2 (117033433), RRM2B (117034066).
2. dADP <=> dATP. ATP + dADP <=> ADP + dATP (R01137, EC 2.7.4.6). Catalysed by nucleoside-diphosphate kinase: 117013767, 117013768, NME7 (117015116), NME3 (117019530), NME4 (117019550), NME6 (117036879); adenylate/nucleoside-diphosphate kinase: AK9 (117015362).
3. New starting compound: GDP <=> dGDP. dGDP + Thioredoxin disulfide + H2O <=> GDP + Thioredoxin (R02019, EC 1.17.4.1). Catalysed by ribonucleoside-diphosphate reductase subunit M1: RRM1; ribonucleoside-diphosphate reductase subunit M2: 117023873, RRM2, RRM2B.
4. dGDP <=> dGTP. ATP + dGDP <=> ADP + dGTP (R01857, EC 2.7.4.6). Catalysed by nucleoside-diphosphate kinase: 117013767, 117013768, NME7, NME3, NME4, NME6; adenylate/nucleoside-diphosphate kinase: AK9.
5. New starting compound: CDP <=> dCDP. dCDP + Thioredoxin disulfide + H2O <=> Thioredoxin + CDP (R02024, EC 1.17.4.1). Catalysed by ribonucleoside-diphosphate reductase subunit M1: RRM1; ribonucleoside-diphosphate reductase subunit M2: 117023873, RRM2, RRM2B.
6. dCDP <=> dCTP. ATP + dCDP <=> ADP + dCTP (R02326, EC 2.7.4.6). Catalysed by nucleoside-diphosphate kinase: 117013767, 117013768, NME7, NME3, NME4, NME6; adenylate/nucleoside-diphosphate kinase: AK9.
7. New starting compound: UDP <=> dUDP. dUDP + Thioredoxin disulfide + H2O <=> Thioredoxin + UDP (R02018, EC 1.17.4.1). Catalysed by ribonucleoside-diphosphate reductase subunit M1: RRM1; ribonucleoside-diphosphate reductase subunit M2: 117023873, RRM2, RRM2B.
8. dUDP <=> dUTP. ATP + dUDP <=> ADP + dUTP (R02331, EC 2.7.4.6). Catalysed by nucleoside-diphosphate kinase: 117013767, 117013768, NME7, NME3, NME4, NME6; adenylate/nucleoside-diphosphate kinase: AK9.

Glucuronate pathway (uronate pathway) (module M00014, complete in this genome):
1. UDP-glucose <=> UDP-glucuronate. UDP-glucose + H2O + 2 NAD+ <=> UDP-glucuronate + 2 NADH + 2 H+ (R00286, EC 1.1.1.22). Catalysed by UDPglucose 6-dehydrogenase: UGDH (117022445).
2. UDP-glucuronate <=> beta-D-Glucuronoside. UDP-glucuronate + ROH <=> UDP + beta-D-Glucuronoside (R01383, EC 2.4.1.17). Catalysed by glucuronosyltransferase: UGT2A2 (117022250), 117022636, UGT2B4 (117022641), 117025807.
3. beta-D-Glucuronoside <=> D-Glucuronate. H2O + beta-D-Glucuronoside <=> D-Glucuronate + Alcohol (R01478, EC 3.2.1.31). Catalysed by beta-glucuronidase: GUSB (117025034); klotho: KL (117021084).
4. D-Glucuronate <=> L-Gulonate. L-Gulonate + NADP+ <=> D-Glucuronate + NADPH + H+ (R01481, EC 1.1.1.2). Catalysed by alcohol dehydrogenase (NADP+): AKR1A1 (117027741).
5. L-Gulonate <=> 3-Dehydro-L-gulonate. L-Gulonate + NAD+ <=> 3-Dehydro-L-gulonate + NADH + H+ (R02640, EC 1.1.1.45). Catalysed by L-gulonate 3-dehydrogenase: CRYL1 (117021303).
6. 3-Dehydro-L-gulonate <=> L-Xylulose. Reaction R01905. No gene is listed for this step.
7. L-Xylulose <=> Xylitol. Xylitol + NADP+ <=> L-Xylulose + NADPH + H+ (R01904, EC 1.1.1.10). Catalysed by L-xylulose reductase: DCXR (117013438).
8. Xylitol <=> D-Xylulose. Xylitol + NAD+ <=> D-Xylulose + NADH + H+ (R01896, EC 1.1.1.14). Catalysed by L-iditol 2-dehydrogenase: SORD (117023648).
9. D-Xylulose <=> D-Xylulose 5-phosphate. ATP + D-Xylulose <=> ADP + D-Xylulose 5-phosphate (R01639, EC 2.7.1.17). Catalysed by xylulokinase: XYLB (117037255).

Heparan sulfate degradation (module M00078, complete in this genome):
1. Heparan sulfate <=> (GlcA)2 (GlcN)1 (GlcNAc)1 (LIdoA)1 (S)4. Heparan sulfate + H2O <=> Heparan sulfate + G13034 (R07811, EC 3.2.1.166, 3.2.1.-). Catalysed by heparanase: HPSE (117022519); heparanase 2: HPSE2 (117036098).
2. (GlcA)2 (GlcN)1 (GlcNAc)1 (LIdoA)1 (S)4 <=> (GlcA)2 (GlcN)1 (GlcNAc)1 (LIdoA)1 (S)3. G13034 + H2O <=> G13035 + Sulfate (R07812, EC 3.1.6.13). Catalysed by iduronate 2-sulfatase: IDS (117023447).
3. (GlcA)2 (GlcN)1 (GlcNAc)1 (LIdoA)1 (S)3 <=> (GlcA)2 (GlcN)1 (GlcNAc)1 (S)3. G13035 + H2O <=> G13036 + L-Iduronic acid (R07813, EC 3.2.1.76). Catalysed by L-iduronidase: IDUA (117022205).
4. (GlcA)2 (GlcN)1 (GlcNAc)1 (S)3 <=> (GlcA)2 (GlcN)1 (GlcNAc)1 (S)2. G13036 + H2O <=> G13037 + Sulfate (R07814, EC 3.10.1.1). Catalysed by N-sulfoglucosamine sulfohydrolase: SGSH (117013313).
5. (GlcA)2 (GlcN)1 (GlcNAc)1 (S)2 <=> (GlcA)2 (GlcNAc)2 (S)2. Acetyl-CoA + G13037 <=> CoA + G13038 (R07815, EC 2.3.1.78). Catalysed by heparan-alpha-glucosaminide N-acetyltransferase: HGSNAT (117021402).
6. (GlcA)2 (GlcNAc)2 (S)2 <=> (GlcA)2 (GlcNAc)1 (S)2. G13038 + H2O <=> G13039 + N-Acetyl-D-glucosamine (R07816, EC 3.2.1.50). Catalysed by alpha-N-acetylglucosaminidase: NAGLU (117013070).
7. (GlcA)2 (GlcNAc)1 (S)2 <=> (GlcA)2 (GlcNAc)1 (S)1. Reaction R07817. No gene is listed for this step.
8. (GlcA)2 (GlcNAc)1 (S)1 <=> (GlcA)1 (GlcNAc)1 (S)1. G13040 + H2O <=> G09660 + D-Glucuronate (R07818, EC 3.2.1.31). Catalysed by beta-glucuronidase: GUSB.
9. (GlcA)1 (GlcNAc)1 (S)1 <=> (GlcA)1 (GlcNAc)1. G09660 + H2O <=> G02632 + Sulfate (R07819, EC 3.1.6.14). Catalysed by N-acetylglucosamine-6-sulfatase: GNS (117028463).

beta-Oxidation, peroxisome, VLCFA (module M00861, complete in this genome):
1. (6Z,9Z,12Z,15Z,18Z,21Z)-Tetracosahexaenoyl-CoA => (2E,6Z,9Z,12Z,15Z,18Z,21Z)-Tetracosaheptaenoyl-CoA. (6Z,9Z,12Z,15Z,18Z,21Z)-Tetracosahexaenoyl-CoA + Oxygen <=> (2E,6Z,9Z,12Z,15Z,18Z,21Z)-Tetracosaheptaenoyl-CoA + Hydrogen peroxide (R07934, EC 1.3.3.6). Catalysed by acyl-CoA oxidase: ACOX1, ACOX3.
2. (2E,6Z,9Z,12Z,15Z,18Z,21Z)-Tetracosaheptaenoyl-CoA => (3R,6Z,9Z,12Z,15Z,18Z,21Z)-3-Hydroxytetracosahexaenoyl-CoA. (3R,6Z,9Z,12Z,15Z,18Z,21Z)-3-Hydroxytetracosahexaenoyl-CoA <=> (2E,6Z,9Z,12Z,15Z,18Z,21Z)-Tetracosaheptaenoyl-CoA + H2O (R07935, EC 4.2.1.119). Catalysed by (3R)-3-hydroxyacyl-CoA dehydrogenase / 3a,7a,12a-trihydroxy-5b-cholest-24-enoyl-CoA hydratase / enoyl-CoA hydratase 2: HSD17B4 (117024890).
3. (3R,6Z,9Z,12Z,15Z,18Z,21Z)-3-Hydroxytetracosahexaenoyl-CoA => (6Z,9Z,12Z,15Z,18Z,21Z)-3-Oxotetracosahexaenoyl-CoA. (3R,6Z,9Z,12Z,15Z,18Z,21Z)-3-Hydroxytetracosahexaenoyl-CoA + NAD+ <=> (6Z,9Z,12Z,15Z,18Z,21Z)-3-Oxotetracosahexaenoyl-CoA + NADH + H+ (R07936, EC 1.1.1.-). Catalysed by (3R)-3-hydroxyacyl-CoA dehydrogenase / 3a,7a,12a-trihydroxy-5b-cholest-24-enoyl-CoA hydratase / enoyl-CoA hydratase 2: HSD17B4.
4. (6Z,9Z,12Z,15Z,18Z,21Z)-3-Oxotetracosahexaenoyl-CoA => (4Z,7Z,10Z,13Z,16Z,19Z)-Docosahexaenoyl-CoA. (4Z,7Z,10Z,13Z,16Z,19Z)-Docosahexaenoyl-CoA + Acetyl-CoA <=> CoA + (6Z,9Z,12Z,15Z,18Z,21Z)-3-Oxotetracosahexaenoyl-CoA (R07937, EC 2.3.1.16, 2.3.1.176). Catalysed by acetyl-CoA acyltransferase 1: ACAA1; sterol carrier protein 2: SCP2 (117026926).
5. New starting compound: (6Z,9Z,12Z,15Z,18Z)-Tetracosapentaenoyl-CoA => (2E,6Z,9Z,12Z,15Z,18Z)-Tetracosahexaenoyl-CoA. (6Z,9Z,12Z,15Z,18Z)-Tetracosapentaenoyl-CoA + Oxygen <=> (2E,6Z,9Z,12Z,15Z,18Z)-Tetracosahexaenoyl-CoA + Hydrogen peroxide (R07950, EC 1.3.3.6). Catalysed by acyl-CoA oxidase: ACOX1, ACOX3.
6. (2E,6Z,9Z,12Z,15Z,18Z)-Tetracosahexaenoyl-CoA => (3R,6Z,9Z,12Z,15Z,18Z)-3-Hydroxytetracosapentaenoyl-CoA. (3R,6Z,9Z,12Z,15Z,18Z)-3-Hydroxytetracosapentaenoyl-CoA <=> (2E,6Z,9Z,12Z,15Z,18Z)-Tetracosahexaenoyl-CoA + H2O (R07951, EC 4.2.1.119). Catalysed by (3R)-3-hydroxyacyl-CoA dehydrogenase / 3a,7a,12a-trihydroxy-5b-cholest-24-enoyl-CoA hydratase / enoyl-CoA hydratase 2: HSD17B4.
7. (3R,6Z,9Z,12Z,15Z,18Z)-3-Hydroxytetracosapentaenoyl-CoA => (6Z,9Z,12Z,15Z,18Z)-3-Oxotetracosapentaenoyl-CoA. (3R,6Z,9Z,12Z,15Z,18Z)-3-Hydroxytetracosapentaenoyl-CoA + NAD+ <=> (6Z,9Z,12Z,15Z,18Z)-3-Oxotetracosapentaenoyl-CoA + NADH + H+ (R07952, EC 1.1.1.-). Catalysed by (3R)-3-hydroxyacyl-CoA dehydrogenase / 3a,7a,12a-trihydroxy-5b-cholest-24-enoyl-CoA hydratase / enoyl-CoA hydratase 2: HSD17B4.
8. (6Z,9Z,12Z,15Z,18Z)-3-Oxotetracosapentaenoyl-CoA => (4Z,7Z,10Z,13Z,16Z)-Docosapentaenoyl-CoA. (4Z,7Z,10Z,13Z,16Z)-Docosapentaenoyl-CoA + Acetyl-CoA <=> CoA + (6Z,9Z,12Z,15Z,18Z)-3-Oxotetracosapentaenoyl-CoA (R07953, EC 2.3.1.16, 2.3.1.176). Catalysed by acetyl-CoA acyltransferase 1: ACAA1; sterol carrier protein 2: SCP2.

Heme biosynthesis, animals and fungi, glycine => heme (module M00868, complete in this genome):
1. Glycine <=> 5-Aminolevulinate. Succinyl-CoA + Glycine <=> 5-Aminolevulinate + CoA + CO2 (R00830, EC 2.3.1.37). Catalysed by 5-aminolevulinate synthase: ALAS2 (117029629), ALAS1 (117037013).
2. 5-Aminolevulinate <=> Porphobilinogen. 2 5-Aminolevulinate <=> Porphobilinogen + 2 H2O (R00036, EC 4.2.1.24). Catalysed by porphobilinogen synthase: ALAD (117032497).
3. Porphobilinogen <=> Hydroxymethylbilane. 4 Porphobilinogen + H2O <=> Hydroxymethylbilane + 4 Ammonia (R00084, EC 2.5.1.61). Catalysed by hydroxymethylbilane synthase: HMBS (117031239).
4. Hydroxymethylbilane <=> Uroporphyrinogen III. Hydroxymethylbilane <=> Uroporphyrinogen III + H2O (R03165, EC 4.2.1.75). Catalysed by uroporphyrinogen-III synthase: UROS (117036367).
5. Uroporphyrinogen III <=> Coproporphyrinogen III. Uroporphyrinogen III <=> Coproporphyrinogen III + 4 CO2 (R03197, EC 4.1.1.37). Catalysed by uroporphyrinogen decarboxylase: UROD (117026637).
6. Coproporphyrinogen III <=> Protoporphyrinogen IX. Coproporphyrinogen III + Oxygen <=> Protoporphyrinogen IX + 2 CO2 + 2 H2O (R03220, EC 1.3.3.3). Catalysed by coproporphyrinogen III oxidase: CPOX (117037291).
7. Protoporphyrinogen IX <=> Protoporphyrin. Protoporphyrinogen IX + 3 Oxygen <=> Protoporphyrin + 3 Hydrogen peroxide (R03222, EC 1.3.3.4). Catalysed by protoporphyrinogen/coproporphyrinogen III oxidase: PPOX (117014824).
8. Protoporphyrin <=> Heme. Protoporphyrin + Fe2+ <=> Heme + 2 H+ (R00310, EC 4.98.1.1). Catalysed by protoporphyrin/coproporphyrin ferrochelatase: FECH (117011737).

beta-Oxidation, peroxisome, tri/dihydroxycholestanoyl-CoA => choloyl/chenodeoxycholoyl-CoA (module M00862, complete in this genome):
1. (25S)-3alpha,7alpha,12alpha-Trihydroxy-5beta-cholestan-26-oyl-CoA <=> (24E)-3alpha,7alpha,12alpha-Trihydroxy-5beta-cholest-24-enoyl-CoA. (25S)-3alpha,7alpha,12alpha-Trihydroxy-5beta-cholestan-26-oyl-CoA + Acceptor <=> (24E)-3alpha,7alpha,12alpha-Trihydroxy-5beta-cholest-24-enoyl-CoA + Reduced acceptor (R08735, EC 1.17.99.3). Catalysed by 3alpha,7alpha,12alpha-trihydroxy-5beta-cholestanoyl-CoA 24-hydroxylase: ACOX2 (117036966).
2. (24E)-3alpha,7alpha,12alpha-Trihydroxy-5beta-cholest-24-enoyl-CoA <=> (24R,25R)-3alpha,7alpha,12alpha,24-Tetrahydroxy-5beta-cholestanoyl-CoA. (24R,25R)-3alpha,7alpha,12alpha,24-Tetrahydroxy-5beta-cholestanoyl-CoA <=> (24E)-3alpha,7alpha,12alpha-Trihydroxy-5beta-cholest-24-enoyl-CoA + H2O (R04813, EC 4.2.1.107). Catalysed by (3R)-3-hydroxyacyl-CoA dehydrogenase / 3a,7a,12a-trihydroxy-5b-cholest-24-enoyl-CoA hydratase / enoyl-CoA hydratase 2: HSD17B4.
3. (24R,25R)-3alpha,7alpha,12alpha,24-Tetrahydroxy-5beta-cholestanoyl-CoA <=> 3alpha,7alpha,12alpha-Trihydroxy-5beta-24-oxocholestanoyl-CoA. (24R,25R)-3alpha,7alpha,12alpha,24-Tetrahydroxy-5beta-cholestanoyl-CoA + NAD+ <=> 3alpha,7alpha,12alpha-Trihydroxy-5beta-24-oxocholestanoyl-CoA + NADH + H+ (R04812, EC 1.1.1.-). Catalysed by (3R)-3-hydroxyacyl-CoA dehydrogenase / 3a,7a,12a-trihydroxy-5b-cholest-24-enoyl-CoA hydratase / enoyl-CoA hydratase 2: HSD17B4.
4. 3alpha,7alpha,12alpha-Trihydroxy-5beta-24-oxocholestanoyl-CoA <=> Choloyl-CoA. Propanoyl-CoA + Choloyl-CoA <=> CoA + 3alpha,7alpha,12alpha-Trihydroxy-5beta-24-oxocholestanoyl-CoA (R03719, EC 2.3.1.176). Catalysed by sterol carrier protein 2: SCP2.
5. New starting compound: (25S)-3alpha,7alpha-Dihydroxy-5beta-cholestanoyl-CoA <=> (24E)-3alpha,7alpha-Dihydroxy-5beta-cholest-24-enoyl-CoA. (25S)-3alpha,7alpha-Dihydroxy-5beta-cholestanoyl-CoA + Acceptor <=> (24E)-3alpha,7alpha-Dihydroxy-5beta-cholest-24-enoyl-CoA + Reduced acceptor (R08740, EC 1.17.99.3). Catalysed by 3alpha,7alpha,12alpha-trihydroxy-5beta-cholestanoyl-CoA 24-hydroxylase: ACOX2.
6. (24E)-3alpha,7alpha-Dihydroxy-5beta-cholest-24-enoyl-CoA <=> (24R,25R)-3alpha,7alpha,24-Trihydroxy-5beta-cholestanoyl-CoA. (24E)-3alpha,7alpha-Dihydroxy-5beta-cholest-24-enoyl-CoA + H2O <=> (24R,25R)-3alpha,7alpha,24-Trihydroxy-5beta-cholestanoyl-CoA (R04809, EC 4.2.1.107). Catalysed by (3R)-3-hydroxyacyl-CoA dehydrogenase / 3a,7a,12a-trihydroxy-5b-cholest-24-enoyl-CoA hydratase / enoyl-CoA hydratase 2: HSD17B4.
7. (24R,25R)-3alpha,7alpha,24-Trihydroxy-5beta-cholestanoyl-CoA <=> 3alpha,7alpha-Dihydroxy-5beta-24-oxocholestanoyl-CoA. (24R,25R)-3alpha,7alpha,24-Trihydroxy-5beta-cholestanoyl-CoA + NAD+ <=> 3alpha,7alpha-Dihydroxy-5beta-24-oxocholestanoyl-CoA + NADH + H+ (R04810, EC 1.1.1.-). Catalysed by (3R)-3-hydroxyacyl-CoA dehydrogenase / 3a,7a,12a-trihydroxy-5b-cholest-24-enoyl-CoA hydratase / enoyl-CoA hydratase 2: HSD17B4.
8. 3alpha,7alpha-Dihydroxy-5beta-24-oxocholestanoyl-CoA <=> Chenodeoxycholoyl-CoA. Propanoyl-CoA + Chenodeoxycholoyl-CoA <=> CoA + 3alpha,7alpha-Dihydroxy-5beta-24-oxocholestanoyl-CoA (R04811, EC 2.3.1.176). Catalysed by sterol carrier protein 2: SCP2.

NAD biosynthesis, tryptophan => quinolinate => NAD (module M00912, complete in this genome):
1. L-Tryptophan <=> L-Formylkynurenine. L-Tryptophan + Oxygen <=> L-Formylkynurenine (R00678, EC 1.13.11.11, 1.13.11.52). Catalysed by tryptophan 2,3-dioxygenase: TDO2 (117038132); indoleamine 2,3-dioxygenase: IDO2 (117021796), IDO1 (117021797).
2. L-Formylkynurenine <=> L-Kynurenine. L-Formylkynurenine + H2O <=> Formate + L-Kynurenine (R01959, EC 3.5.1.9). Catalysed by arylformamidase: AFMID (117013876).
3. L-Kynurenine <=> 3-Hydroxy-L-kynurenine. L-Kynurenine + Oxygen + NADPH + H+ <=> 3-Hydroxy-L-kynurenine + NADP+ + H2O (R01960, EC 1.14.13.9). Catalysed by kynurenine 3-monooxygenase: KMO (117018660).
4. 3-Hydroxy-L-kynurenine <=> 3-Hydroxyanthranilate. 3-Hydroxy-L-kynurenine + H2O <=> 3-Hydroxyanthranilate + L-Alanine (R02668, EC 3.7.1.3). Catalysed by kynureninase: KYNU (117025472).
5. 3-Hydroxyanthranilate <=> 2-Amino-3-carboxymuconate semialdehyde. 3-Hydroxyanthranilate + Oxygen <=> 2-Amino-3-carboxymuconate semialdehyde (R02665, EC 1.13.11.6). Catalysed by 3-hydroxyanthranilate 3,4-dioxygenase: HAAO (117033420).
6. 2-Amino-3-carboxymuconate semialdehyde <=> Quinolinate. Quinolinate + H2O <=> 2-Amino-3-carboxymuconate semialdehyde (R04293). Non-enzymatic.
7. Quinolinate <=> Nicotinate D-ribonucleotide. Nicotinate D-ribonucleotide + Diphosphate + CO2 <=> Quinolinate + 5-Phospho-alpha-D-ribose 1-diphosphate (R03348, EC 2.4.2.19). Catalysed by nicotinate-nucleotide pyrophosphorylase (carboxylating): QPRT (117019645).
8. Nicotinate D-ribonucleotide <=> Deamino-NAD+. ATP + Nicotinate D-ribonucleotide <=> Diphosphate + Deamino-NAD+ (R03005, EC 2.7.7.1, 2.7.7.18). Catalysed by nicotinamide mononucleotide adenylyltransferase: NMNAT2 (117015241), NMNAT1 (117027382), NMNAT3 (117037034).
9. Deamino-NAD+ <=> NAD+. ATP + Deamino-NAD+ + L-Glutamine + H2O <=> AMP + Diphosphate + NAD+ + L-Glutamate (R00257, EC 6.3.5.1). Catalysed by NAD+ synthase (glutamine-hydrolysing): NADSYN1 (117031057).

C19-Steroid hormone biosynthesis (androgen backdoor pathway), pregnenolone => androsterone => dihydrotestosterone (module M00977, complete in this genome):
1. Pregnenolone <=> 17alpha-Hydroxypregnenolone. Pregnenolone + [Reduced NADPH---hemoprotein reductase] + Oxygen <=> 17alpha-Hydroxypregnenolone + [Oxidized NADPH---hemoprotein reductase] + H2O (R03783, EC 1.14.14.19). Catalysed by steroid 17alpha-monooxygenase / 17alpha-hydroxyprogesterone deacetylase: 117036161.
2. 17alpha-Hydroxypregnenolone <=> 17alpha-Hydroxyprogesterone. 17alpha-Hydroxypregnenolone + NAD+ <=> 17alpha-Hydroxyprogesterone + NADH + H+ (R03327, EC 1.1.1.145, 5.3.3.1). Catalysed by 3beta-hydroxy-Delta5-steroid dehydrogenase / steroid Delta-isomerase: HAO2 (117014453).
3. 17alpha-Hydroxyprogesterone <=> 5alpha-Pregnan-17alpha-ol-3,20-dione. 5alpha-Pregnan-17alpha-ol-3,20-dione + NADP+ <=> 17alpha-Hydroxyprogesterone + NADPH + H+ (R13215, EC 1.3.1.22). Catalysed by 3-oxo-5-alpha-steroid 4-dehydrogenase 1: SRD5A1 (117024788).
4. 5alpha-Pregnan-17alpha-ol-3,20-dione <=> 5alpha-Pregnane-3alpha,17alpha-diol-20-one. 5alpha-Pregnan-17alpha-ol-3,20-dione + NADH + H+ <=> 5alpha-Pregnane-3alpha,17alpha-diol-20-one + NAD+ (R13216, EC 1.1.1.239). Catalysed by 17beta-estradiol 17-dehydrogenase / all-trans-retinol dehydrogenase (NAD+) / 3alpha(17beta)-hydroxysteroid dehydrogenase (NAD+): 117028833.
5. 5alpha-Pregnane-3alpha,17alpha-diol-20-one <=> Androsterone. 5alpha-Pregnane-3alpha,17alpha-diol-20-one + [Reduced NADPH---hemoprotein reductase] + Oxygen <=> Androsterone + Acetate + [Oxidized NADPH---hemoprotein reductase] + H2O (R13218, EC 1.14.14.32). Catalysed by steroid 17alpha-monooxygenase / 17alpha-hydroxyprogesterone deacetylase: 117036161.
6. Androsterone <=> Androstan-3alpha,17beta-diol. Androstan-3alpha,17beta-diol + NAD+ <=> Androsterone + NADH + H+ (R13039, EC 1.1.1.-). Catalysed by hydroxysteroid 17beta dehydrogenase 11: HSD17B11 (117022400). Alternatively: Androsterone + NADPH + H+ <=> Androstan-3alpha,17beta-diol + NADP+ (R13219, EC 1.1.1.64). Catalysed by testosterone 17beta-dehydrogenase (NADP+): HSD17B3 (117032216).
7. Androstan-3alpha,17beta-diol <=> Dihydrotestosterone. Androstan-3alpha,17beta-diol + NAD+ <=> Dihydrotestosterone + NADH + H+ (R04330, EC 1.1.1.239, 1.1.1.-). Catalysed by 17beta-estradiol 17-dehydrogenase / all-trans-retinol dehydrogenase (NAD+) / 3alpha(17beta)-hydroxysteroid dehydrogenase (NAD+): 117028833; 11-cis-retinol dehydrogenase / 3alpha-hydroxysteroid dehydrogenase: RDH5 (117029459); retinol dehydrogenase / 3alpha-hydroxysteroid dehydrogenase: DHRS9 (117025512).

Ubiquinone biosynthesis, eukaryotes, 4-hydroxybenzoate + polyprenyl-PP => ubiquinone (module M00128, complete in this genome):
1. 4-Hydroxybenzoate + all-trans-Polyprenyl diphosphate <=> 4-Hydroxy-3-polyprenylbenzoate. all-trans-Polyprenyl diphosphate + 4-Hydroxybenzoate <=> 4-Hydroxy-3-polyprenylbenzoate + Diphosphate (R05000, EC 2.5.1.39). Catalysed by 4-hydroxybenzoate polyprenyltransferase: COQ2 (117022655).
